A KEGG organism pathway
Organism: Nostoc sp. PCC 7120 (Prokaryotes > Bacteria > Cyanobacteriota > Nostoc)
Genes are placed on KEGG's reference pathway by orthology. The organism may not use every step.

Genes
* all3578: DNA polymerase III alpha subunit [K02337; EC 2.7.7.7]
* alr1054: DNA polymerase III alpha subunit [K02337; EC 2.7.7.7]
* alr4932: DNA polymerase III gamma and tau subunits [K02343; EC 2.7.7.7]
* alr7570: DNA polymerase III gamma and tau subunits [K02343; EC 2.7.7.7]
* all4705: DNA polymerase III, delta prime subunit [K02341; EC 2.7.7.7]
* alr7575: DNA polymerase III, delta prime subunit [K02341; EC 2.7.7.7]
* alr3444: hypothetical protein [K02340; EC 2.7.7.7]
* alr7574: hypothetical protein [K02340; EC 2.7.7.7]
* dnaN (alr2010): DNA polymerase III beta subunit [K02338; EC 2.7.7.7]
* alr7569: DNA polymerase III beta subunit [K02338; EC 2.7.7.7]
* dnaB (all0578): replicative DNA helicase [K02314; EC 5.6.2.3]
* dnaB (all7274): replicative DNA helicase [K02314; EC 5.6.2.3]
* all1323: DNA primase [K02316; EC 2.7.7.101]
* alr0088: single-stranded DNA-binding protein [K03111]
* alr7579: single-strand DNA binding protein [K03111]
* alr0142: ribonuclease H [K03469; EC 3.1.26.4]
* alr4332: ribonuclease HII [K03470; EC 3.1.26.4]
* all1717: DNA ligase [K01972; EC 6.5.1.2]

The pathway described above: DNA replication - Nostoc sp. PCC 7120
KEGG pathway ana03030
Class: Genetic Information Processing > Replication and repair
